. (ModelSEED/MicrobiomeNotebooks): Riboflavin metabolism
Organism: Ruminococcus bromii
6 reactions and 1 gene.
The model file names no subsystems; reactions are grouped by the subsystem or pathway that their identifiers have in BiGG, VMH, KEGG or MetaCyc, so a group may be only a fragment of its pathway.

1. ATP:riboflavin 5'-phosphotransferase, EC 2.7.1.26
   ATP + Riboflavin ⇌ ADP + FMN + H+  (cytosol)
   Genes: GDHELL_06695

2. ATP:FMN adenylyltransferase, EC 2.7.7.2
   ATP + FMN → PPi + FAD  (cytosol)
   Genes: GDHELL_06695

3. GTP 7,8-8,9-dihydrolase (diphosphate-forming), EC 3.5.4.25
   3 H2O + GTP → 2,5-Diamino-6-(5'-phosphoribosylamino)-4-pyrimidineone + PPi + Formate + 3 H+  (cytosol)

4. 2,5-Diamino-6-hydroxy-4-(5-phosphoribosylamino)-pyrimidine 2-aminohydrolase, EC 3.5.4.26
   H2O + H+ + 2,5-Diamino-6-(5'-phosphoribosylamino)-4-pyrimidineone → 5-Amino-6--5-phosphoribosylaminouracil + NH3  (cytosol)

5. 5-amino-6-(5-phosphoribitylamino)uracil:NADP+ 1'-oxidoreductase, EC 1.1.1.193
   NADPH + H+ + 5-Amino-6--5-phosphoribosylaminouracil → NADP + 5-Amino-6--5-phosphoribitylaminouracil  (cytosol)

6. pyrimidine phosphatase, EC 3.1.3.-, 3.1.3.104
   5-Amino-6--5-phosphoribitylaminouracil + H2O → 4--1-D-Ribitylamino-5-aminouracil + Phosphate  (cytosol)